Biosynthesis of vancomycin group antibiotics in Clostridium sp. (strain SY8519)
Subsystem of Path2Models BMID000000141899, a genome-scale metabolic model of Clostridium sp. (strain SY8519). It holds 1 reaction and 1 gene.
The model assigns no subsystems; reactions are grouped by the KEGG pathway of their KEGG reaction, so a group may be only a fragment of its pathway. Arrows are two-way because the pipeline did not curate directions.

1. dTDPglucose 4,6-hydro-lyase, EC 4.2.1.46
   H2O + dTDP-4-dehydro-6-deoxy-alpha-D-glucose <=> dTDP-alpha-D-glucose  (intracellular)
   Genes: CXIVA_25360